One subsystem of AGORA2 Streptococcus australis ERR2221360, a genome-scale metabolic model of Streptococcus australis ERR2221360, version 2.01: 23 reactions and 17 genes.

1. Carbamoyl-Phosphate Synthase (Glutamine-Hydrolysing), EC 6.3.5.5
   2 ATP + L-glutamine + H2O + Bicarbonate → 2 ADP + Carbamoyl phosphate + L-glutamate + 2 H+ + phosphate  (cytosol)
   Genes: ERR2221360.contigs.RAST.CDS.1894 and unknown gene

2. aspartate carbamoyltransferase, EC 2.1.3.2
   L-aspartate + Carbamoyl phosphate → N-Carbamoyl-L-aspartate + H+ + phosphate  (cytosol)
   Genes: ERR2221360.contigs.RAST.CDS.1895

3. Dihydroorotase, EC 3.5.2.3
   (S)-dihydroorotate + H2O ⇌ N-Carbamoyl-L-aspartate + H+  (cytosol)
   Genes: ERR2221360.contigs.RAST.CDS.1729

4. CTP Synthase (Glutamine), EC 6.3.4.2
   ATP + L-glutamine + H2O + UTP → ADP + CTP + L-glutamate + 2 H+ + phosphate  (cytosol)
   Genes: ERR2221360.contigs.RAST.CDS.642

5. dihydoorotic acid dehydrogenase (quinone8), EC 1.3.5.2
   (S)-dihydroorotate + Ubiquinone-8 → Orotate + Ubiquinol-8  (cytosol)
   Genes: ERR2221360.contigs.RAST.CDS.1721 and (ERR2221360.contigs.RAST.CDS.1133 or ERR2221360.contigs.RAST.CDS.1722)

6. Orotidine-5-phosphate pyrophosphate phosphoribosyltransferase, EC 2.4.2.10
   Orotate + 5-Phospho-alpha-D-ribose 1-diphosphate → Orotidine 5-phosphate + Diphosphate  (cytosol)
   Genes: ERR2221360.contigs.RAST.CDS.1724

7. Orotidine-5-Phosphate Decarboxylase, EC 4.1.1.23
   H+ + Orotidine 5-phosphate → CO2 + UMP  (cytosol)
   Genes: ERR2221360.contigs.RAST.CDS.1723

8. dihydroorotic acid (menaquinone-8), EC 1.3.5.2
   (S)-dihydroorotate + Menaquinone 8 → Menaquinol 8 + Orotate  (cytosol)
   Genes: (ERR2221360.contigs.RAST.CDS.1722 or ERR2221360.contigs.RAST.CDS.1133) and ERR2221360.contigs.RAST.CDS.1721

9. Uridine Kinase (ATP:Uridine), EC 2.7.1.213, 2.7.1.48
   ATP + Uridine → ADP + H+ + UMP  (cytosol)
   Genes: ERR2221360.contigs.RAST.CDS.1593

10. cytidine kinase (dCTP:Cytidine), EC 2.7.1.48
   Cytidine + dCTP → CMP + dCDP + H+  (cytosol)
   Genes: ERR2221360.contigs.RAST.CDS.1593

11. cytidine kinase (dUTP:Cytidine), EC 2.7.1.48
   Cytidine + dUTP → CMP + dUDP + H+  (cytosol)
   Genes: ERR2221360.contigs.RAST.CDS.1593

12. cytidine kinase (dATP:Cytidine), EC 2.7.1.48
   Cytidine + dATP → CMP + dADP + H+  (cytosol)
   Genes: ERR2221360.contigs.RAST.CDS.1593

13. cytidine kinase (dGTP:Cytidine), EC 2.7.1.48
   Cytidine + dGTP → CMP + dGDP + H+  (cytosol)
   Genes: ERR2221360.contigs.RAST.CDS.1593

14. cytidine kinase (dTTP:Cytidine), EC 2.7.1.48
   Cytidine + dTTP → CMP + dTDP + H+  (cytosol)
   Genes: ERR2221360.contigs.RAST.CDS.1593

15. uridine kinase (GTP:Uridine), EC 2.7.1.48
   GTP + Uridine → GDP + H+ + UMP  (cytosol)
   Genes: ERR2221360.contigs.RAST.CDS.1593

16. uridine kinase (ITP:Uridine), EC 2.7.1.48
   ITP(3-) + Uridine → H+ + IDP(3-) + UMP  (cytosol)
   Genes: ERR2221360.contigs.RAST.CDS.1593

17. uridine kinase (UTP:Uridine), EC 2.7.1.48
   Uridine + UTP → H+ + UDP + UMP  (cytosol)
   Genes: ERR2221360.contigs.RAST.CDS.1593

18. uridine kinase (dCTP:Uridine), EC 2.7.1.48
   dCTP + Uridine → dCDP + H+ + UMP  (cytosol)
   Genes: ERR2221360.contigs.RAST.CDS.1593

19. uridine kinase (dUTP:Uridine), EC 2.7.1.48
   dUTP + Uridine → dUDP + H+ + UMP  (cytosol)
   Genes: ERR2221360.contigs.RAST.CDS.1593

20. uridine kinase (dATP:Uridine), EC 2.7.1.48
   dATP + Uridine → dADP + H+ + UMP  (cytosol)
   Genes: ERR2221360.contigs.RAST.CDS.1593

21. uridine kinase (dGTP:Uridine), EC 2.7.1.48
   dGTP + Uridine → dGDP + H+ + UMP  (cytosol)
   Genes: ERR2221360.contigs.RAST.CDS.1593

22. uridine kinase (dTTP:Uridine), EC 2.7.1.48
   dTTP + Uridine → dTDP + H+ + UMP  (cytosol)
   Genes: ERR2221360.contigs.RAST.CDS.1593

23. yUMP synthetase, EC 4.2.1.70
   alpha-D-Ribose 5-phosphate + uracil ⇌ H2O + Pseudouridine 5-phosphate  (cytosol)
   Genes: (ERR2221360.contigs.RAST.CDS.649 and (ERR2221360.contigs.RAST.CDS.1570 or ERR2221360.contigs.RAST.CDS.1572)) or (unknown gene and ERR2221360.contigs.RAST.CDS.1328 and unknown genes and ERR2221360.contigs.RAST.CDS.1666 and (ERR2221360.contigs.RAST.CDS.588 or ERR2221360.contigs.RAST.CDS.155))

Genes: ERR2221360.contigs.RAST.CDS.1895, ERR2221360.contigs.RAST.CDS.1894, ERR2221360.contigs.RAST.CDS.642, ERR2221360.contigs.RAST.CDS.1721, ERR2221360.contigs.RAST.CDS.1133, ERR2221360.contigs.RAST.CDS.1722, ERR2221360.contigs.RAST.CDS.1729, ERR2221360.contigs.RAST.CDS.1723, ERR2221360.contigs.RAST.CDS.1724, ERR2221360.contigs.RAST.CDS.1593, ERR2221360.contigs.RAST.CDS.649, ERR2221360.contigs.RAST.CDS.1570, ERR2221360.contigs.RAST.CDS.1572, ERR2221360.contigs.RAST.CDS.1328, ERR2221360.contigs.RAST.CDS.1666, ERR2221360.contigs.RAST.CDS.588, ERR2221360.contigs.RAST.CDS.155

Subsystem: Pyrimidine synthesis